AGORA2 Escherichia coli CUMT8: Fatty acid oxidation
Organism: Escherichia coli CUMT8
21 reactions and 20 genes.

1. acetyl-CoA C-acyltransferase (butanoyl-CoA) (r), EC 2.3.1.16
   Acetyl-CoA + Butanoyl-CoA <-> 3-Oxohexanoyl-CoA + CoA  (cytosol)
   Genes: (WP_000531953.1 or ECMT8_RS22510 or ECMT8_RS08250 or WP_000438789.1) or (WP_000656022.1 or ECMT8_RS08250 or ECMT8_RS19175 or ECMT8_RS22510)

2. acetyl-CoA C-acyltransferase (hexanoyl-CoA) (r), EC 2.3.1.16
   Acetyl-CoA + Hexanoyl-CoA (n-C6:0CoA) <-> 3-Oxooctanoyl-CoA + CoA  (cytosol)
   Genes: WP_000531953.1 or ECMT8_RS08250 or ECMT8_RS22510 or WP_000438789.1

3. acetyl-CoA C-acyltransferase (octanoyl-CoA) (r), EC 2.3.1.16
   Acetyl-CoA + Octanoyl-CoA (n-C8:0CoA) <-> 3-Oxodecanoyl-CoA + CoA  (cytosol)
   Genes: WP_000438789.1 or WP_000531953.1 or ECMT8_RS22510 or ECMT8_RS08250

4. acetyl-CoA C-acyltransferase (decanoyl-CoA) (r), EC 2.3.1.16
   Acetyl-CoA + Decanoyl-CoA (n-C10:0CoA) <-> 3-Oxododecanoyl-CoA + CoA  (cytosol)
   Genes: WP_000438789.1 or ECMT8_RS22510 or ECMT8_RS08250 or WP_000531953.1

5. acetyl-CoA C-acyltransferase (dodecanoyl-CoA) (r), EC 2.3.1.16
   Acetyl-CoA + Dodecanoyl-CoA (n-C12:0CoA) <-> 3-Oxotetradecanoyl-CoA + CoA  (cytosol)
   Genes: ECMT8_RS08250 or ECMT8_RS22510 or WP_000531953.1 or WP_000438789.1

6. acetyl-CoA C-acyltransferase (tetradecanoyl-CoA) (r), EC 2.3.1.16
   Acetyl-CoA + Tetradecanoyl-CoA (n-C14:0CoA) <-> 3-oxopalmitoyl-CoA(4-) + CoA  (cytosol)
   Genes: WP_000438789.1 or ECMT8_RS22510 or ECMT8_RS08250 or WP_000531953.1

7. O-Acylcarnitine acylhydrolase
   H2O + O-Acylcarnitine <-> R total + L-Carnitine + H+  (cytosol)
   Genes: WP_000815435.1 or ECMT8_RS00405

8. crotonobetainyl-CoA: carnitine CoA transferase, EC 2.8.3.21
   L-Carnitine + crotonobetainyl-CoA <-> L-Carnitinyl-CoA + crotonobetaine  (cytosol)
   Genes: ECMT8_RS04775

9. Butyrobetainyl-CoA conversion to crotonobetainyl-CoA
   gamma-butyrobetainyl-CoA + NAD+ <-> crotonobetainyl-CoA + H+ + NADH  (cytosol)

10. Acylcoa Hydrolase, Cis, Cis-11, 14-Eicosadienoyl Coenzyme A
   cis,cis-11,14-eicosadienoyl-CoA + H2O -> CoA + Cis,Cis-11,14-Eicosadienoic Acid + H+  (cytosol)
   Genes: ECMT8_RS09135 or ECMT8_RS16000

11. (13Z,16Z)-Docosadi-13,16-enoyl-CoA hydrolase
   (13Z,16Z)-Docosadi-13,16-enoyl-CoA + H2O <-> CoA + 13,16-Docosadienoic acid + 2 H+  (cytosol)
   Genes: ECMT8_RS16000 or ECMT8_RS09135

12. fatty-acyl-ACP hydrolase, EC 3.1.2.21
   H2O + Octanoyl-ACP (n-C8:0ACP) -> acyl carrier protein + H+ + octanoate (n-C8:0)  (cytosol)
   Genes: ECMT8_RS09135 or ECMT8_RS16000

13. Acetyl Coenzyme A Acp Transacylase, EC 2.3.1.38
   acyl carrier protein + Acetyl-CoA <-> Acetyl-ACP + CoA  (cytosol)
   Genes: ECMT8_RS02440 and ECMT8_RS02460

14. fatty-acyl-ACP hydrolase
   Decanoyl-ACP (n-C10:0ACP) + H2O <-> acyl carrier protein + caprate + H+  (cytosol)
   Genes: ECMT8_RS09135 or ECMT8_RS16000

15. Malonyl Coenzyme A-Acp Transacylase, EC 2.3.1.85
   acyl carrier protein + Malonyl-CoA <-> CoA + Malonyl-[acyl-carrier protein]  (cytosol)
   Genes: ECMT8_RS02445

16. (3S)-3-Hydroxyacyl-CoA:NAD+ oxidoreductase
   (S)-3-Hydroxyacyl-CoA + NAD+ <-> 3-Oxoacyl-CoA + H+ + NADH  (cytosol)
   Genes: ECMT8_RS08255 or ECMT8_RS22515

17. Palmitoyl Coenzyme A Hydrolase, EC 3.1.2.2
   clupanodonyl CoA + H2O -> clupanodonic acid + CoA + H+  (cytosol)
   Genes: ECMT8_RS16000 or ECMT8_RS09135

18. Palmitoyl Coenzyme A Hydrolase, EC 3.1.2.2
   11Z,14Z,17Z-Eicosatrienoyl Coenzyme A + H2O -> 11,14,17-Eicosatrienoic acid + CoA + H+  (cytosol)
   Genes: ECMT8_RS09135 or ECMT8_RS16000

19. Palmitoyl Coenzyme A Hydrolase, EC 3.1.2.2
   adrenyl coenzyme A + H2O -> adrenic acid + CoA + H+  (cytosol)
   Genes: ECMT8_RS16000 or ECMT8_RS09135

20. Palmitoyl-CoA:retinol O-acyltransferase
   O2 + Palmitoyl-CoA (n-C16:0CoA) + All-trans-Retinol -> Retinyl Palmitate + CoA + H2O  (cytosol)
   Genes: WP_000086722.1 or ECMT8_RS08465

21. (5-Glutamyl)-Peptide:Amino-Acid 5-Glutamyltransferase Arachidonic Acid Metabolism, EC 3.4.19.14
   H2O + leukotriene C4(2-) <-> L-glutamate + Leukotriene D4  (cytosol)
   Genes: WP_000568418.1 or WP_000513775.1